kl2_transposed_filled_constrained (YahyaFarooqi/AntiGEM): genome-scale metabolic model of Bacillus subtilis subsp. subtilis str. 168
File kl2_transposed_filled_constrained.xml in the GitHub repository YahyaFarooqi/AntiGEM.

The model has 346 reactions, 350 metabolites and 345 genes. Metabolites by compartment: cytosol 331, extracellular space 19.
The model file names no subsystems; reactions are grouped by the subsystem or pathway that their identifiers have in BiGG, VMH, KEGG or MetaCyc, so a group may be only a fragment of its pathway.

Subsystems (reactions, genes):
- Lipids: 28, 21
- Nucleotide Salvage Pathway: 26, 20
- Cofactor and Prosthetic Group Biosynthesis: 24, 24
- Exchange and demand reactions: 17, 0
- Membrane Lipid Metabolism: 17, 10
- Cell Envelope Biosynthesis: 17, 18
- Purine and Pyrimidine Biosynthesis: 16, 15
- Valine, leucine, and isoleucine metabolism: 15, 15
- Tyrosine, Tryptophan, and Phenylalanine Metabolism: 12, 13
- Arginine and proline metabolism: 11, 16
- Amino acids and related molecules: 11, 12
- Transport: 10, 15
- Glycolysis / Gluconeogenesis: 10, 14
- Threonine and Lysine Metabolism: 9, 11
- Cell wall: 9, 13
- Folate Metabolism: 8, 10
- Transport, extracellular: 8, 6
- Citric Acid Cycle: 8, 14
- Methionine Metabolism: 7, 6
- Pentose phosphate pathway: 7, 5
- Fatty acid synthesis: 7, 9
- Histidine metabolism: 6, 6
- Fatty Acid Degradation: 5, 9
- Alternate Carbon Metabolism: 5, 4
- Alanine and Aspartate Metabolism: 4, 6
- Glycine and Serine Metabolism: 4, 4
- Nucleotides and nucleic acids: 4, 6
- Valine, leucine and isoleucine degradation: 3, 4
- Pyruvate metabolism: 2, 2
- Coenzymes and prosthetic groups: 2, 2
- Biomass and maintenance functions: 2, 0
- Oxidative Phosphorylation: 2, 12
- Nucleotide Metabolism: 2, 2
- Membrane bioenergetics: 2, 7
- Purine metabolism: 2, 2
- Terpenoid backbone biosynthesis: 2, 0
- Teichoic acid biosynthesis: 2, 3
- Ubiquinone and other terpenoid-quinone biosynthesis: 1, 1
- Methane metabolism: 1, 4
- Carbohydrate Metabolism: 1, 1
- Sulfur metabolism: 1, 1
- Alternate Carbon, Butanediol Metabolism: 1, 7
- Purine metabolism (De novo): 1, 2
- Glycerolipid metabolism: 1, 2
- ROS Detoxification: 1, 3
- Cholesterol metabolism: 1, 0
- Folate biosynthesis: 1, 1
- Butanoate metabolism: 1, 0
- Glycerophospholipid metabolism: 1, 1
- Glutamate metabolism: 1, 1
- Pyrimidine metabolism: 1, 1
- Anaplerotic Reactions: 1, 1
- Nucleotides: 1, 1
- Carbohydrates and related molecules: 1, 3
- Photorespiration/Glyoxylate Degredation: 1, 2
- Phosphate and sulfur: 1, 2
- Aminosugars metabolism: 1, 2

Biomass reaction B subtilis biomass  demand: 0.000367 10-Formyltetrahydrofolate + 0.266902 L-Alanine + 0.00467 AMP + 0.193021 L-Arginine + 0.147987 L-Asparagine + 0.148014 L-Aspartate + 105.053 ATP + 0.003205 Calcium + 5e-06 Cardiolipin B subtilis + 0.000251 CDP + 0.001042 CMP + 0.038902 CTP + 0.05699 L-Cysteine + 0.00011 Diglucosyl 1 2 diacylglycerol + 0.022982 DATP + 0.01738 DCTP + 0.017398 DGTP + 0.022899 DTTP + 0.00345 Iron (Fe3+) + 0.00018 GDP + 0.260335 L-Glutamine + 0.260378 L-Glutamate + 0.408288 Glycine + 0.000503 GMP + 0.003624 Glycerol teichoic acid n45 unlinked unsubstituted + 0.002347 Glycerol teichoic acid n45 unlinked D ala substituted + 0.001819 Glycerol teichoic acid n45 unlinked glucose substituted + 0.062667 GTP + 105 H2O + 0.081739 L-Histidine + 0.269905 L-Isoleucine + 0.706312 Potassium + 0.346445 L-Leucine + 7e-06 Lipoteichoic acid n24 linked glucose substituted + 6e-06 Lipoteichoic acid n24 linked N acetyl D glucosamine + 1.8e-05 Lipoteichoic acid n24 linked D alanine substituted + 1.5e-05 Lipoteichoic acid n24 linked unsubstituted + 0.323093 L-Lysine + 2.2e-05 Lysylphophatidylglycerol + 8.6e-05 Monoglucosyl 1 2 diacylglycerol + 0.113326 L-Methionine + 0.101714 Magnesium + 0.000266 Menaquinol 7 + 0.016164 Nicotinamide adenine dinucleotide + 0.000934 Nicotinamide adenine dinucleotide phosphate + 0.000216 Nicotinamide adenine dinucleotide phosphate - reduced + 0.101817 Peptidoglycan subunit of Bacillus subtilis + 0.000176 Phosphatidylglycerol B subtils + 0.175939 L-Phenylalanine + 0.000918 Diphosphate + 0.160642 L-Proline + 0.00056 Phosphatidylethanolamine B subtilis + 0.216213 L-Serine + 6.6e-05 Triglucosyl 1 2 diacylglycerol + 0.003112 Minor teichoic acid acetylgalactosamine glucose phosphate n30 + 0.186317 L-Threonine + 0.054336 L-Tryptophan + 0.110824 L-Tyrosine + 0.041501 UTP + 0.306734 L-Valine => 104.997 ADP + 105 H+ + 104.986 Phosphate